SRR9220580.asm1 (Gibbons-Lab/2021_microbiome_course_data), a genome-scale metabolic model of an organism or community that the file does not name: subsystems with one or two reactions
The model file names no subsystems; reactions are grouped by the subsystem or pathway that their identifiers have in BiGG, VMH, KEGG or MetaCyc, so a group may be only a fragment of its pathway.

- H+ + L-Lactaldehyde + NADPH <-> 1,3-Propanediol + NADP+ in the cytosol. 1,3-propanediol dehydrogenase, encoded by k141_21_129.
- D-Mannose <-> D-Glucose in the cytosol. Manose epimerase, encoded by k141_576_27.
Subsystem: Alternate Carbon

- 2-Dehydropantoate <-> 3-Methyl-2-oxobutanoate + Formaldehyde in the cytosol. 2-dehydropantoate formaldehyde-lyase (3-methyl-2-oxobutanoate-forming) (EC 2.1.2.11, 4.1.2.12), encoded by k141_360_59.
- Beta-Alanine + ATP + (R)-Pantoate -> AMP + H+ + (R)-Pantothenate + Diphosphate in the cytosol. Pantoate---beta-alanine ligase (EC 6.3.2.1), encoded by k141_360_60.
Subsystem: Pantothenate and CoA biosynthesis

- 2-Oxoglutarate + H+ + Isochorismate <-> 2-Succinyl-6-hydroxy-2,4-cyclohexadiene-1-carboxylate + CO2 + Pyruvate in the cytosol. 2 succinyl 6 hydroxy 2 4 cyclohexadiene 1 carboxylate synthase (EC 2.2.1.9, 2.5.1.64, 4.1.1.71, 4.1.3.-, 4.2.99.20), encoded by k141_639_121.
- All-trans-Heptaprenyl diphosphate + Isopentenyl diphosphate -> All-trans-Octaprenyl diphosphate + Diphosphate in the cytosol. R05611, encoded by k141_21_297.
Subsystem: Ubiquinone and other terpenoid-quinone biosynthesis

- 2-Oxoglutarate + Beta-Alanine <-> L-Glutamate + Malonate semialdehyde in the cytosol. 3-Aminopropanoate 2-oxoglutarate aminotransferase, encoded by k141_26_90 or k141_555_159.
Subsystem: Alanine, aspartate and glutamate metabolism

- CoA + 3-Oxoadipyl-CoA -> Acetyl-CoA + Succinyl-CoA in the cytosol. 3-oxoadipyl-CoA thiolase (EC 2.3.1.16, 2.3.1.174), encoded by k141_26_156 or k141_456_65.
- 4-Carboxymuconolactone + H+ -> 5-Oxo-4,5-dihydrofuran-2-acetate + CO2 in the cytosol. 4 carboxymuconolactone decarboxylase (EC 4.1.1.44), no gene assigned.
Subsystem: Benzoate degradation

- 4-Aminobutanal + H2O + NADP+ <-> 4-Aminobutanoate + 2 H+ + NADPH in the cytosol. 4-Aminobutyraldehyde:NAD+ oxidoreductase (EC 1.2.1.3), encoded by k141_306_35 or k141_718_42.
Subsystem: Urea cycle and metabolism of amino groups

- 4-Hydroxy-benzyl alcohol + NAD+ <-> 4-Hydroxybenzaldehyde + H+ + NADH in the cytosol. 4 hydroxy benzyl alcohol dehydrogenase, no gene assigned.
Subsystem: Cofactor and Prosthetic Group Biosynthesis, Thiamine Metabolism

- 6 Aminopenicillanic acid [extracellular space] <-> 6 Aminopenicillanic acid [periplasm]. 6 aminopenicillanic acid transport via outer membrane porin, encoded by k141_26_135 or k141_273_266 or k141_639_75 or k141_720_252.
- Penicillin G C16H18N2O4S [extracellular space] <-> Penicillin G C16H18N2O4S [periplasm]. Penicillin transport via outer membrane porin, encoded by k141_26_135 or k141_273_266 or k141_639_75 or k141_720_252.
Subsystem: penicillin breakdown

- Acetoacetyl-CoA + H+ + NADPH <-> (R)-3-Hydroxybutyryl-CoA + NADP+ in the cytosol. Acetoacetyl CoA reductase (EC 1.1.1.36), encoded by k141_372_36.
Subsystem: PHB byosynthesis

- N-Acetyl-D-glucosamine 6-phosphate <-> N-Acetyl-D-glucosamine 1-phosphate in the cytosol. Phosphoacetylglucosamine mutase (EC 5.4.2.3), encoded by k141_21_286.
Subsystem: Aminosugars metabolism

- 2-(alpha-Hydroxyethyl)thiamine diphosphate + Pyruvate -> (S)-2-Acetolactate + Thiamine diphosphate in the cytosol. Acetolactate synthase (step 2), encoded by k141_360_112 or k141_360_113 or k141_360_79.
Subsystem: Amino acid metabolism: Valine, Leucine and Isoleucine biosynthesis

- R Acetoin + CoA + NAD+ -> Acetaldehyde + Acetyl-CoA + H+ + NADH in the cytosol. Acetoin dehydrogenase, encoded by k141_360_77 or k141_678_12.
Subsystem: Alternate Carbon, Butanediol Metabolism

- Adenosyl cobinamide + H2O <-> Adenosyl-cobyric acid + 1-Aminopropan-2-ol in the cytosol. MNXR85327 (EC 3.5.1.90), no gene assigned.
Subsystem: Vitamins & Cofactor Biosynthesis

- 5-amino-1-(5-phospho-D-ribosyl)imidazole + H2O -> 4-Amino-5-hydroxymethyl-2-methylpyrimidine + Glycolaldehyde + 0.5 O2 + Phosphate in the cytosol. 4 amino 5 hydroxymethyl 2 methylpyrimidine synthetase, encoded by k141_784_14.
- Dethiobiotin + 2 Sulfur -> Biotin + Hydrogen sulfide in the cytosol. Biotin synthase (EC 2.8.1.6), encoded by k141_720_449.
Subsystem: Coenzymes and prosthetic groups

- 5-amino-1-(5-phospho-D-ribosyl)imidazole + CO2 <-> 5-amino-1-(5-phospho-D-ribosyl)imidazole-4-carboxylate + H+ in the cytosol. Phosphoribosylaminoimidazole carboxylase (EC 4.1.1.21), encoded by k141_678_135 or (k141_678_135 and k141_678_136).
Subsystem: IMP Biosynthesis

- (S)-3-Methyl-2-oxopentanoate + L-Glutamate <-> 2-Oxoglutarate + L-Isoleucine in the cytosol. Branched-chain-amino-acid transaminase, encoded by k141_224_6.
- 2-Oxoglutarate + D-Alanine <-> D-Glutamate + Pyruvate in the cytosol. D-alanine transaminase (EC 2.6.1.21), encoded by k141_224_6 or k141_639_201.
Subsystem: Stickland Reaction

- 2-Demethylmenaquinone 8 + S-Adenosyl-L-methionine + H+ -> S-Adenosyl-L-homocysteine + Menaquinol 8 in the cytosol. S-adenosylmethione:2-demthylmenaquinone methyltransferase (menaquinone 8), encoded by k141_224_67.
Subsystem: Ubiquinone Biosynthesis

- L-Carnosine + H2O -> Beta-Alanine + L-Histidine in the cytosol. Nalpha-(beta-alanyl)-L-histidine hydrolase IR, encoded by k141_273_270.
- Beta-Alanine + Pyruvate <-> L-Alanine + Malonate semialdehyde in the cytosol. B alanine pyruvate aminotransferase (EC 2.6.1.18), encoded by k141_720_450.
Subsystem: beta-Alanine metabolism

- ATP + H+ + Pantetheine 4'-phosphate -> Dephospho-CoA + Diphosphate in the cytosol. ATP:pantetheine-4'-phosphate adenylyltransferase (EC 2.7.7.3), encoded by k141_306_78.
Subsystem: Cofactor and Prosthetic Group Biosynthesis, Pantothenate and CoA Biosynthesis

- L-Arginine + H2O -> Ornithine + Urea in the cytosol. Arginase (EC 3.5.3.1), encoded by k141_21_42.
Subsystem: Urea cycle/amino group metabolism

- L-Arginine [extracellular space] + Ornithine [cytosol] <-> L-Arginine [cytosol] + Ornithine [extracellular space]. Arginine/ornithine antiporter, encoded by k141_322_104.
Subsystem: ARG transport

- L-2,4-Diaminobutanoate + 2-Oxoglutarate + H+ <-> L-Aspartate 4-semialdehyde + L-Glutamate in the cytosol. DABA aminotransferase, encoded by k141_26_90.
- L-Aspartate 4-semialdehyde + H2O + NADP+ -> L-Aspartate + 2 H+ + NADPH in the cytosol. L aspartate semialdehyde dehydrogenase  NADP, encoded by k141_555_160.
Subsystem: Alternate Carbon and Nitrogen source, Ectoine Metabolism

- 2 Hydrogen peroxide -> 2 H2O + O2 in the cytosol. Catalase (EC 1.11.1.21, 1.11.1.6), encoded by k141_576_95 or k141_718_28.
- 2 H+ + 2 Superoxide anion -> Hydrogen peroxide + O2 in the cytosol. Superoxide dismutase (EC 1.15.1.1), encoded by k141_322_51 or k141_576_58.
Subsystem: ROS Detoxification

- CDP-Diacylglycerol Hp specific + H2O -> CMP + 2 H+ + Phosphatidic acid Hp specific in the cytosol. CDAPPA HP (EC 3.6.1.26), encoded by k141_576_68.
- CTP + H+ + Phosphatidic acid Hp specific <-> CDP-Diacylglycerol Hp specific + Diphosphate in the cytosol. DASYN HP (EC 2.7.7.41), encoded by k141_26_162.
Subsystem: Glycerolipid Synthesis

- Choline + FAD -> Betaine aldehyde + FADH2 in the cytosol. Choline dehydrogenase  FAD dependent (EC 1.1.99.1), encoded by k141_413_1.
Subsystem: Other function

- Carbon monoxide + 2 Oxidized ferredoxin + H2O <-> CO2 + 2 Reduced ferredoxin + 2 H+ in the cytosol. MNXR26399, encoded by k141_456_31 and k141_456_33.
Subsystem: Carbon metabolism

- Hydrogen cyanide + Thiosulfate -> H+ + Sulfite + Thiocyanate in the cytosol. Cyanide sulfurtransferase (EC 2.8.1.1), encoded by k141_307_97 or k141_555_153 or k141_718_53 or k141_74_67.
- Mercaptopyruvate + Sulfite -> Pyruvate + Thiosulfate in the cytosol. 3-Mercaptopyruvate:Cyanide Sulfurtransferase, encoded by k141_718_53.
Subsystem: Sulfite metabolism

- 2 Ferricytochrome c C42H52FeN8O6S2 [cytosol] + Reduced pyrroloquinoline-quinone [periplasm] -> 2 Ferrocytochrome c C42H53FeN8O6S2 [cytosol] + Pyrroloquinoline-quinone [periplasm]. Cytochrome c reductase  pqq dependent, no gene assigned.
- Phenylethyl alcohol + Pyrroloquinoline-quinone + H+ -> Phenylacetaldehyde + Reduced pyrroloquinoline-quinone in the periplasm. PhenylethylalcoholPQQ oxidoreductase, encoded by k141_360_69.
Subsystem: Aromatic Compounds Degradation, Phenylacetyl CoA Catabolom

- (S)-Dihydroorotate + Menaquinone 6 -> Menaquinol 6 + Orotate in the cytosol. DHORD3 (EC 1.3.3.1), encoded by k141_720_236.
Subsystem: UTP/CTP de novo Synthesis

- 1,2-Dihydroxy-1,2-dihydrophenylacetyl-CoA + CoA + 2 H2O -> (3S)-3-Hydroxyadipyl-CoA + Acetyl-CoA + Hydrogen + H+ in the cytosol. 1,2-Dihydroxy-1,2-dihydrophenylacetyl-CoA Hydratase/Isomerase/Ketothiolase complex, encoded by k141_26_146 and k141_26_153 and k141_26_156.
- (3S)-3-Hydroxyadipyl-CoA -> Hydrogen + 3-Oxoadipyl-CoA in the cytosol. 3-hydroxyadipyl-CoA dehydrogenase, encoded by k141_26_152 and k141_26_154.
Subsystem: Phenylacetyl-CoA pathway

- 2,3-diketo-5-methylthio-1-phosphopentane + H2O -> 1,2-Dihydroxy-5-(methylthio)pent-1-en-3-one + Phosphate in the cytosol. Enolase-phosphatase E1 (EC 3.1.3.77), no gene assigned.
Subsystem: Methionine Salvage

- Formate + NAD+ -> CO2 + NADH in the cytosol. Formate dehydrogenase (EC 1.2.1.2), encoded by k141_273_180 or k141_322_121 or k141_322_181 or k141_372_221 or k141_74_102 or (k141_322_181 and k141_576_45) or (k141_576_40 and k141_576_41 and k141_576_42 and k141_576_43).
Subsystem: Methane metabolism

- 2 Reduced ferredoxin + H+ + NADP+ <-> 2 Oxidized ferredoxin + NADPH in the cytosol. Ferredoxin---NADP+ reductase (EC 1.18.1.2), encoded by k141_678_14 or (k141_678_14 and k141_720_234).
Subsystem: Photosynthesis

- Farnesyl diphosphate + Isopentenyl diphosphate -> Geranylgeranyl diphosphate + Diphosphate in the cytosol. Farnesyltranstransferase (EC 2.5.1.29), encoded by k141_21_297 or k141_273_76 or k141_360_21.
Subsystem: Cholesterol metabolism

- D-Glucarate [extracellular space] + H+ [extracellular space] -> D-Glucarate [cytosol] + H+ [cytosol]. D-glucarate transport via proton symport, reversible, encoded by k141_555_33.
- 4-Aminobutanoate [cytosol] + L-Glutamate [extracellular space] <-> 4-Aminobutanoate [extracellular space] + L-Glutamate [cytosol]. 4-aminobutyrate/glutamate antiport, encoded by k141_297_2.
Subsystem: Putative Transporters

- Beta-1,3/1,4-glucan (Barley, n=4, Glc beta1->3,4 Glc) + 3 H2O -> 4 D-Glucose in the cytosol. Glucan hydrolysis by beta-1,4- and beta-1,3 glucosidase, encoded by k141_718_449.
- Beta-1,3/1,4-glucan (Barley, n=6, Glc beta1->3,4 Glc) + 5 H2O -> 6 D-Glucose in the cytosol. Glucan hydrolysis by beta-1,4- and beta-1,3 glucosidase, encoded by k141_718_449.
Subsystem: Glucan Metabolism

- (R)-S-Lactoylglutathione <-> Reduced glutathione + Methylglyoxal in the cytosol. Glyoxalase I; Ni-dependent (EC 4.4.1.5), encoded by k141_322_56.
Subsystem: Calvin cycle/Pentose phosphate pathway

- H+ + NADPH <-> Hydrogen + NADP+ in the cytosol. Bidirectional [NiFe] Hydrogenase (EC 1.12.1.3, 1.12.1.5), encoded by k141_639_136 and k141_720_209.
Subsystem: Hydrogen production

- All trans Hexaprenyl diphosphate + Isopentenyl diphosphate -> All-trans-Heptaprenyl diphosphate + Diphosphate in the cytosol. Trans-hexaprenyltranstransferase (EC 2.5.1.-), encoded by k141_21_297.
Subsystem: Teichoic acid biosynthesis

- Isocitrate + NAD+ <-> 2-Oxoglutarate + CO2 + NADH in the cytosol. Isocitrate dehydrogenase (NAD) (EC 1.1.1.286, 1.1.1.41), encoded by k141_720_60.
Subsystem: Citrate cycle (TCA cycle)

- Acetyl-CoA + 20 H+ + 7 Malonyl CoA + 14 NADPH -> 7 CO2 + 8 CoA + 6 H2O + Hexadecanoate (n-C16:0) + 14 NADP+ in the cytosol. B-ketoacyl synthetase (palmitate, n-C16:0) (EC 2.3.1.41, 2.3.1.85), encoded by (k141_720_101 and k141_720_105) or (k141_26_76 and k141_720_101 and k141_720_103 and k141_720_104) or (k141_322_89 and k141_360_14 and k141_720_101 and k141_720_103 and k141_720_104 and k141_720_105).
Subsystem: Fatty acid elongation

- H2O + Laminaribiose -> 2 D-Glucose in the cytosol. Laminaribiase, encoded by k141_718_449.
Subsystem: Laminarine Metabolism

- ATP + (R)-3-Hydroxybutanoate + 2 L-Lysine + 2 NADP+ + 3.5 O2 + Octanoyl-CoA (n-C8:0CoA) + Salicylate + L-Serine -> ADP + Carboxymycobactin T (R=8 carbon, final carbon is carboxyl group) + CO2 + CoA + 5 H2O + 2 H+ + 2 NADPH + Phosphate in the cytosol. MCBTS3, encoded by k141_678_102 and k141_678_94.
Subsystem: Membrane Metabolism

- 2-C-methyl-D-erythritol 4-phosphate + CTP + H+ -> 4-(cytidine 5'-diphospho)-2-C-methyl-D-erythritol + Diphosphate in the cytosol. 2-C-methyl-D-erythritol 4-phosphate cytidylyltransferase, encoded by k141_555_77.
Subsystem: Cofactor and Prosthetic Group Biosynthesis, Terpenoid backbone biosynthesis

- CoA + NAD+ + Propanal -> H+ + NADH + Propanoyl-CoA in the cytosol. Methylmalonate-semialdehyde dehydrogenase (propanol) (EC 1.2.1.87), encoded by k141_273_138 or k141_74_139.
Subsystem: 1 2 Propanediol Catabolism

- CoA + Malonate semialdehyde + NAD+ -> Acetyl-CoA + CO2 + NADH in the cytosol. Methylmalonate-semialdehyde dehydrogenase (malonic semialdehyde) (EC 1.2.1.18, 1.2.1.27), encoded by k141_74_139.
Subsystem: Inositol Metabolism

- D-Mannitol + NAD+ -> D-Fructose + H+ + NADH in the cytosol. Mannitol dehydrogenase (fructose) (EC 1.1.1.11, 1.1.1.67), encoded by k141_360_229.
- D-Mannitol + NAD+ <-> H+ + D-Mannose + NADH in the cytosol. Mannitol dehydrogenase (EC 1.1.1.255), encoded by k141_360_229.
Subsystem: Mannitol Metabolism

- 2 H+ + 5,10-Methylenetetrahydrofolate + NADPH -> 5-Methyltetrahydrofolate + NADP+ in the cytosol. 5, 10 methylenetetrahydrofolate reductase NADPH (EC 1.5.1.20), encoded by k141_372_315.
Subsystem: Cofactor biosynthesis: Folate biosynthesis

- Reduced ferredoxin + 2 H+ + Nitrate -> Oxidized ferredoxin + H2O + Nitrite in the cytosol. NAR_syn_2, encoded by k141_322_121.
- Nitrate + Reduced thioredoxin -> H2O + Nitrite + Oxidized thioredoxin in the cytosol. NTRARz, encoded by k141_678_82.
Subsystem: Nitrite metabolism

- H+ + Ammonia <-> Ammonium in the cytosol. Ammomnium proton dissociation, spontaneous (no gene).
Subsystem: Other

- Nitrate [extracellular space] <-> Nitrate [cytosol]. Nitrate transport, extracellular, encoded by k141_360_240 or k141_39_9.
Subsystem: NO3 transport

- ATP + H2O -> ADP + H+ + Phosphate in the cytosol. Nucleoside-triphosphatase (ATP) (EC 3.6.1.15, 3.6.1.3, 3.6.1.5, 3.6.1.8, 3.6.3.1, 3.6.3.10, 3.6.3.11, 3.6.3.12, 3.6.3.14, 3.6.3.15, 3.6.3.16, 3.6.3.17, 3.6.3.18, 3.6.3.19, 3.6.3.2, 3.6.3.20, 3.6.3.21, 3.6.3.22, 3.6.3.23, 3.6.3.24, 3.6.3.25, 3.6.3.26, 3.6.3.27, 3.6.3.28, 3.6.3.29, 3.6.3.3, 3.6.3.30, 3.6.3.31, 3.6.3.32, 3.6.3.33, 3.6.3.34, 3.6.3.35, 3.6.3.36, 3.6.3.37, 3.6.3.38, 3.6.3.39, 3.6.3.4, 3.6.3.40, 3.6.3.41, 3.6.3.42, 3.6.3.43, 3.6.3.44, 3.6.3.46, 3.6.3.47, 3.6.3.48, 3.6.3.49, 3.6.3.5, 3.6.3.50, 3.6.3.51, 3.6.3.52, 3.6.3.53, 3.6.3.54, 3.6.3.6, 3.6.3.7, 3.6.3.8, 3.6.3.9, 3.6.4.1, 3.6.4.10, 3.6.4.11, 3.6.4.12, 3.6.4.13, 3.6.4.2, 3.6.4.3, 3.6.4.4, 3.6.4.5, 3.6.4.6, 3.6.4.7, 3.6.4.8, 3.6.4.9), encoded by k141_372_125 or k141_678_38.
- ATP + H2O -> ADP + H+ + Phosphate in the cytosol. ATP maintenance requirement (EC 3.6.1.15, 3.6.1.3, 3.6.1.5), no gene assigned.
Subsystem: Biomass and maintenance functions

- Dihydrosirohydrochlorin + NADP+ -> H+ + NADPH + Sirohydrochlorin in the cytosol. PC2DHG, encoded by k141_307_154.
Subsystem: Porphyrin and chlorophyll metabolism

- H+ + Lipoamide + Pyruvate -> S-Acetyldihydrolipoamide + CO2 in the cytosol. Pyruvate dehydrogenase (lipoamide) (EC 1.2.4.1), encoded by k141_360_79 or (k141_251_23 and k141_360_79) or (k141_251_23 and k141_273_187 and k141_360_79).
- S-Acetyldihydrolipoamide + CoA <-> Acetyl-CoA + Dihydrolipoamide in the cytosol. Pyruvate dehydrogenase (dihydrolipoamide) reversible (EC 2.3.1.12, 2.3.1.168), encoded by k141_251_23 or k141_360_78.
Subsystem: Gluconeogenesis

- Bicarbonate + Phosphoenolpyruvate -> Oxaloacetate + Phosphate in the cytosol. Phosphoenolpyruvate carboxylase, encoded by k141_39_15.
Subsystem: Pyruvate metabolism/TCA Reactions

- L 1 Pyrroline 3 hydroxy 5 carboxylate + H2O + H+ <-> L 4 Hydroxyglutamate semialdehyde in the cytosol. PHCHGS, no gene assigned.
Subsystem: Glyoxylate Biosynthesis

- O2 + L-Phenylalanine + Tetrahydromonapterin -> Dihydromonapterin + H2O + L-Tyrosine in the cytosol. L Phenylalanine tetrahydrobiopterinoxygen oxidoreductase  Tetrahydromonapterin, no gene assigned.
Subsystem: Aromatic Compounds Degradation, Homogentisate pathway

- H2O + NAD+ + Phosphonate <-> 3 H+ + NADH + Phosphate in the cytosol. PHNO, encoded by k141_372_205 or k141_372_206.
Subsystem: Phosphonate and phosphate metabolism

- D-4'-Phosphopantothenate + ATP + L-Cysteine -> N-((R)-4-Phosphopantothenoyl)-L-cysteine + AMP + H+ + Diphosphate in the cytosol. 4'-Phosphopantothenate:L-cysteine ligase (EC 6.3.2.5), encoded by k141_306_83.
Subsystem: CoA Biosynthesis

- Alpha-D-Ribose 5-phosphate + Uracil -> H2O + Pseudouridine 5 phosphate in the cytosol. Pseudouridylate synthase, encoded by k141_555_195 or k141_720_110.
Subsystem: Translation

- O2 + Pyridoxine -> Hydrogen peroxide + Pyridoxal in the cytosol. Pyridoxine oxidase (EC 1.1.3.12, 1.4.3.5), encoded by k141_273_181.
- H+ + NADPH + Pyridoxal -> NADP+ + Pyridoxine in the cytosol. Pyridoxine:NADP+ 4-oxidoreductase (EC 1.1.1.65), encoded by k141_273_78 or k141_718_68.
Subsystem: Vitamin B6 metabolism

- H2O + Raffinose -> D-Fructose + Melibiose in the cytosol. Raffinose hydrolyzing enzyme (EC 3.2.1.26), encoded by k141_639_202.
Subsystem: Raffinose Metabolism

- Isochorismate -> Pyruvate + Salicylate in the cytosol. Salicylate synthase (EC 4.2.99.21), encoded by k141_187_2.
Subsystem: siderophore biosynthesis

- 2 H+ + 2 Superoxide anion -> Hydrogen peroxide + O2 in the periplasm. Superoxide dismutase (EC 1.15.1.1), encoded by k141_322_61.
Subsystem: superoxide radicals degradation

- Fumarate [extracellular space] + Succinate [cytosol] <-> Fumarate [cytosol] + Succinate [extracellular space]. Succinate:fumarate antiporter, encoded by k141_372_150.
Subsystem: FUM transport

- 6 Reduced ferredoxin + 8 H+ + Sulfite -> 6 Oxidized ferredoxin + 3 H2O + Hydrogen sulfide in the cytosol. Ferredoxin-sulfite reductase (EC 1.8.7.1), encoded by k141_555_59.
Subsystem: Sulfur Cysteine and methionine metabolism

- H2O + UDP-N-acetyl-D-glucosamine <-> N-Acetyl-D-mannosamine + H+ + UDP in the cytosol. UDP-N-acetyl-D-glucosamine 2-epimerase (Hydrolysis) (EC 3.2.1.183, 5.1.3.14, 5.1.3.7), encoded by k141_224_21 or k141_306_66.
- UDP-N-acetyl-D-glucosamine <-> UDP-N-acetyl-D-galactosamine in the cytosol. UDP-N-acetylglucosamine 4-epimerase (EC 5.1.3.2, 5.1.3.7), encoded by k141_306_66 or k141_720_465.
Subsystem: Aminosugar metabolism

- H2O + 2 H+ + Urea -> CO2 + 2 Ammonium in the cytosol. Urease (EC 3.5.1.5), encoded by k141_555_98.
Subsystem: UREA CYCLE